One subsystem of MIT1002_union_SEED_model (C-CoMP-STC/GEM-mit1002), a genome-scale metabolic model of Alteromonas macleodii: 4 reactions and 5 genes.
The model file names no subsystems; reactions are grouped by the subsystem or pathway that their identifiers have in BiGG, VMH, KEGG or MetaCyc, so a group may be only a fragment of its pathway.

reaction | equation | compartment | EC | gene rule | PMID
Sedoheptulose 1,7-bisphosphate D-glyceraldehyde-3-phosphate-lyase | Sedoheptulose 1,7-bisphosphate <-> Glycerone-phosphate + D-Erythrose4-phosphate | cytosol_0 | 4.1.2.-, 4.1.2.13 | MIT1002_00864 or MIT1002_02533 | -
D Fructose 6 phosphate D glyceraldehyde 3 phosphate glycolaldehyde transferase | D-fructose-6-phosphate + Glyceraldehyde3-phosphate <-> D-Xylulose5-phosphate + D-Erythrose4-phosphate | cytosol_0 | 2.2.1.1 | MIT1002_00861 | -
ATP:D-ribulose-5-phosphate 1-phosphotransferase | ATP + D-Ribulose5-phosphate -> ADP + H+ + D-Ribulose 1,5-bisphosphate | cytosol_0 | 2.7.1.19 | MIT1002_03965 | -
Sedoheptulose 1,7-bisphosphate 1-phosphohydrolase | H2O + Sedoheptulose 1,7-bisphosphate -> Phosphate + Sedoheptulose7-phosphate | cytosol_0 | 3.1.3.11, 3.1.3.37 | MIT1002_00169 | -

Subsystem: Carbon fixation in photosynthetic organisms